Cardiolipin Biosynthesis CL(8:0/12:0/a-15:0/17:0) (SMP0305150)

Organism: Mus musculus
Category: Metabolite Pathway / Metabolic

Description:
Cardiolipin (CL) is an important component of the inner mitochondrial membrane where it constitutes about 20% of the total lipid composition. It is essential for the optimal function of numerous enzymes that are involved in mitochondrial energy metabolism (Wikipedia). Cardiolipin biosynthesis occurs mainly in the mitochondria, but there also exists an alternative synthesis route for CDP-diacylglycerol that takes place in the endoplasmic reticulum. This second route may supplement this pathway. All membrane-localized enzymes are coloured dark green in the image. First, dihydroxyacetone phosphate (or glycerone phosphate) from glycolysis is used by the cytosolic enzyme glycerol-3-phosphate dehydrogenase [NAD(+)] to synthesize sn-glycerol 3-phosphate. Second, the mitochondrial outer membrane enzyme glycerol-3-phosphate acyltransferase esterifies an acyl-group to the sn-1 position of sn-glycerol 3-phosphate to form 1-acyl-sn-glycerol 3-phosphate (lysophosphatidic acid or LPA). Third, the enzyme 1-acyl-sn-glycerol-3-phosphate acyltransferase converts LPA into phosphatidic acid (PA or 1,2-diacyl-sn-glycerol 3-phosphate) by esterifying an acyl-group to the sn-2 position of the glycerol backbone. PA is then transferred to the inner mitochondrial membrane to continue cardiolipin synthesis. Fourth, magnesium-dependent phosphatidate cytidylyltransferase catalyzes the conversion of PA into CDP-diacylglycerol. Fifth, CDP-diacylglycerol--glycerol-3-phosphate 3-phosphatidyltransferase synthesizes phosphatidylglycerophosphate (PGP). Sixth, phosphatidylglycerophosphatase and protein-tyrosine phosphatase dephosphorylates PGP to form phosphatidylglycerol (PG). Last, cardiolipin synthase catalyzes the synthesis of cardiolipin by transferring a phosphatidyl group from a second CDP-diacylglycerol to PG. It requires a divalent metal cation cofactor.

Reactions among these elements:
1. Dihydroxyacetone phosphate + NADH => Glycerol 3-phosphate + NAD; enzyme: Glycerol-3-phosphate dehydrogenase [NAD(+)], cytoplasmic (Gpd1)
2. Octanoyl-CoA + Glycerol 3-phosphate => Coenzyme A + LysoPA(8:0/0:0); enzyme: Glycerol-3-phosphate acyltransferase (Gpam)
3. LysoPA(8:0/0:0) + Lauroyl-CoA => Coenzyme A + PA(8:0/12:0); enzyme: 1-Acyl-sn-glycerol-3-phosphate acyltransferase epsilon

Proteins:
Glycerol-3-phosphate dehydrogenase [NAD(+)], cytoplasmic (Gpd1, P13707); Glycerol-3-phosphate dehydrogenase [NAD(+)], cytoplasmic (Gpd1, Q5DTS5); 1-Acyl-sn-glycerol-3-phosphate acyltransferase epsilon (Agpat5, Q9D1E8); 1-acyl-sn-glycerol-3-phosphate acyltransferase epsilon (Agpat5, Q8CGN6); Phosphatidate cytidylyltransferase 2 (Cds2, Q99L43); Phosphatidate cytidylyltransferase 2 (Cds2, Q6NSU1); CDP-diacylglycerol--glycerol-3-phosphate 3-phosphatidyltransferase, mitochondrial (Pgs1, Q8BHF7); CDP-diacylglycerol--glycerol-3-phosphate 3-phosphatidyltransferase, mitochondrial (Pgs1, Q8R4R7); Phosphatidylglycerophosphatase and protein-tyrosine phosphatase 1 (Ptpmt1, Q66GT5); Phosphatidylglycerophosphatase and protein-tyrosine phosphatase 1 (Ptpmt1, Q9D622); Glycerol-3-phosphate acyltransferase; Cardiolipin synthase

Genes in the diagram:
Gpam, Crls1

Metabolites:
Coenzyme A; Cytidine monophosphate; Cytidine triphosphate; Dihydroxyacetone phosphate; Glycerol 3-phosphate; Hydrogen Ion; Lauroyl-CoA; LysoPA(8:0/0:0); NAD; NADH; Octanoyl-CoA; PA(8:0/12:0); PG(16:0/16:0); Phosphate; Pyrophosphate; Water

References:
PMID 3027100, PMID 3755721, PMID 3015943, PMID 1721057, PMID 16682971, PMID 16141072